Methane metabolism in Escherichia coli O157:H7 str. Sakai
Subsystem of KBase model GCF_000008865.1, a genome-scale metabolic model of Escherichia coli O157:H7 str. Sakai. It holds 3 reactions and 7 genes.
The model file names no subsystems; reactions are grouped by the subsystem or pathway that their identifiers have in BiGG, VMH, KEGG or MetaCyc, so a group may be only a fragment of its pathway.

reaction | equation | compartment | EC | gene rule | PMID
rxn00545_c0: ATP:D-fructose-6-phosphate 1-phosphotransferase | ATP + D-fructose-6-phosphate <-> ADP + H+ + D-fructose-1,6-bisphosphate | cytosol | 2.7.1.11 | pfkB or pfkA | -
rxn00549_c0: D-Fructose-1,6-bisphosphate 1-phosphohydrolase | H2O + D-fructose-1,6-bisphosphate -> Phosphate + D-fructose-6-phosphate | cytosol | 3.1.3.11 | (glpX and yggF) or fbp | -
rxn00786_c0: D-fructose-1,6-bisphosphate D-glyceraldehyde-3-phosphate-lyase (glycerone-phosphate-forming) | D-fructose-1,6-bisphosphate <-> Glycerone-phosphate + Glyceraldehyde3-phosphate | cytosol | 4.1.2.13 | fbaA or fbaB | -

Genes: pfkB, pfkA, glpX, yggF, fbp, fbaA, fbaB